output_orthofinder_from_UTI89 (PaulineGHG/aucomana): genome-scale metabolic model of an organism or community that the file does not name (continued)
- cardiolipin biosynthesis II: 2, 6
- phosphatidylglycerol biosynthesis II (non-plastidic): 2, 6
- phosphatidylglycerol biosynthesis I (plastidic): 2, 6
- cardiolipin biosynthesis III: 2, 6
- cardiolipin biosynthesis I: 2, 6
- phosphatidylethanolamine biosynthesis I: 2, 2
- starch degradation V: 2, 2
- phosphatidylcholine acyl editing: 2, 3
- L-phenylalanine biosynthesis III (cytosolic, plants): 2, 3
- reductive monocarboxylic acid cycle: 2, 5
- pyruvate fermentation to acetate VI: 2, 5
- pyruvate fermentation to acetate V: 2, 6
- hydrogen to fumarate electron transfer: 2, 8
- glycerol-3-phosphate to fumarate electron transfer: 2, 8
- canavanine biosynthesis: 2, 2
- phosalacine biosynthesis: 2, 1
- phosphinothricin tripeptide biosynthesis: 2, 1
- two-component alkanesulfonate monooxygenase: 2, 2
- thiamine diphosphate biosynthesis II (Bacillus): 2, 2
- thiamine diphosphate biosynthesis I (E. coli): 2, 2
- lipoate salvage II: 2, 1
- diacylglycerol and triacylglycerol biosynthesis: 2, 3
- L-phenylalanine degradation V: 2, 2
- phospholipid remodeling (phosphatidylethanolamine, yeast): 2, 3
- hypoglycin biosynthesis: 2, 5
- 1,2-propanediol biosynthesis from lactate (engineered): 2, 1
- nitrate reduction IX (dissimilatory): 2, 18
- dissimilatory sulfate reduction I (to hydrogen sufide)): 2, 5
- adenosylcobinamide-GDP salvage from cobinamide I: 2, 2
- adenosylcobinamideGDP salvage from cobinamide II: 2, 2
- urea degradation I: 2, 2
- ophthalmate biosynthesis: 2, 2
- bryostatin biosynthesis: 2, 1
- anandamide biosynthesis I: 2, 3
- succinate to chytochrome c oxidase via cytochrome c6: 2, 10
- bis(guanylyl molybdopterin) cofactor sulfurylation: 2, 2
- arsenate detoxification I: 2, 3
- phenylacetate degradation I (aerobic): 2, 3
- benzoyl-CoA degradation I (aerobic): 2, 3
- phytate degradation I: 2, 1
- trehalose biosynthesis II: 2, 2
- lipoate salvage I: 2, 1
- siroheme biosynthesis: 2, 2
- factor 430 biosynthesis: 2, 2
- cob(II)yrinate a,c-diamide biosynthesis I (early cobalt insertion): 2, 2
- bile acid biosynthesis, neutral pathway: 2, 1
- spermine and spermidine degradation I: 2, 1
- CMP-N-acetylneuraminate biosynthesis I (eukaryotes): 2, 2
- queuosine biosynthesis: 2, 2
- queuosine biosynthesis III (queuosine salvage): 2, 2
- tRNA-uridine 2-thiolation and selenation (bacteria): 2, 4
- lipid A-core biosynthesis (E. coli K-12): 2, 2
- glycerol-3-phosphate to cytochrome bo oxidase electron transfer: 2, 6
- succinate to cytochrome bd oxidase electron transfer: 2, 12
- succinate to cytochrome bo oxidase electron transfer: 2, 10
- oleate beta-oxidation (thioesterase-dependent, yeast): 2, 2
- theophylline degradation: 2, 5
- caffeine degradation III (bacteria, via demethylation): 2, 5
- succinate to cytochrome c oxidase via plastocyanin: 2, 10
- spermidine biosynthesis I: 2, 2
- assimilatory sulfate reduction III: 2, 4
- lactose and galactose degradation I: 2, 6
- trehalose biosynthesis I: 2, 2
- UDP-N-acetyl-alpha-D-mannosaminouronate biosynthesis: 2, 2
- xanthine and xanthosine salvage: 2, 3
- D-xylose degradation I: 2, 3
- L-carnitine degradation III: 1, 1
- L-malate degradation II: 1, 1
- phosphatidate biosynthesis (yeast): 1, 1
- photosynthesis light reactions: 1, 1
- formate oxidation to CO2: 1, 10
- oxalate degradation VI: 1, 10
- oxalate degradation III: 1, 10
- uracil degradation I (reductive): 1, 1
- benzoyl-CoA degradation II (anaerobic): 1, 2
- benzoyl-CoA degradation III (anaerobic): 1, 2
- ascorbate glutathione cycle: 1, 1
- ascorbate recycling (cytosolic): 1, 1
- coenzyme B/coenzyme M regeneration I (methanophenazine-dependent): 1, 1
- fructose degradation: 1, 1
- 2-oxobutanoate degradation II: 1, 1
- cyclopropane fatty acid (CFA) biosynthesis: 1, 1
- heparan sulfate biosynthesis: 1, 1
- protein O-mannosylation I (yeast): 1, 1
- protein N-glycosylation initial phase (eukaryotic): 1, 1
- protein O-mannosylation II (mammals, core M1 and core M2): 1, 1
- protein O-mannosylation III (mammals, core M3): 1, 1
- malonate decarboxylase activation: 1, 1
- quinate degradation I: 1, 1
- quinate degradation II: 1, 1
- gallate biosynthesis: 1, 1
- protein N-glycosylation processing phase (plants and animals): 1, 1
- protein N-glycosylation processing phase (yeast): 1, 1
- cellulose and hemicellulose degradation (cellulolosome): 1, 1
- (1,4)-beta-D-xylan degradation: 1, 1
- arsenate detoxification III (mycothiol): 1, 1
- arsenate detoxification II: 1, 1
- roxarsone degradation I: 1, 1
- 2-methylcitrate cycle II: 1, 1
- trans-4-hydroxy-L-proline degradation I: 1, 1
- 8-amino-7-oxononanoate biosynthesis III: 1, 2
- 2-aminoethylphosphonate degradation I: 1, 1
- sulfoacetaldehyde degradation IV: 1, 1
- triethylamine degradation: 1, 1
- 2-hydroxypenta-2,4-dienoate degradation: 1, 1
- cis-genanyl-CoA degradation: 1, 1
- ethanol degradation III: 1, 1
- acetate conversion to acetyl-CoA: 1, 1
- glycine degradation (Stickland reaction): 1, 2
- pyruvate fermentation to (R)-acetoin I: 1, 6
- pyruvate fermentation to (R)-acetoin II: 1, 6
- ethylmalonyl-CoA pathway: 1, 4
- polyhydroxybutanoate biosynthesis: 1, 4
- ketolysis: 1, 4
- ketogenesis: 1, 4
- jadomycin biosynthesis: 1, 4
- fatty acid biosynthesis initiation (type I): 1, 4
- phosphate acquisition: 1, 3
- N-acetylneuraminate and N-acetylmannosamine degradation II: 1, 1
- alkane biosynthesis I: 1, 1
- 4-aminobenzoate biosynthesis II: 1, 1
- adenine and adenosine salvage II: 1, 1
- menaquinol-8 biosynthesis: 1, 1
- PWY-8072: 1, 2
- ansatrienin biosynthesis: 1, 2
- L-alanine degradation I: 1, 2
- pyruvate fermentation to ethanol II: 1, 9
- acetaldehyde biosynthesis I: 1, 9
- plasmalogen biosynthesis I (aerobic): 1, 1
- allantoin degradation to ureidoglycolate I (urea producing): 1, 1
- melibiose degradation: 1, 2
- putrescine degradation IV: 1, 2
- putrescine degradation V: 1, 2
- putrescine degradation I: 1, 2
- adenosine nucleotides degradation III: 1, 1
- acridone alkaloid biosynthesis: 1, 3
- 4-hydroxy-2(1H)-quinolone biosynthesis: 1, 3
- arginine dependent acid resistance: 1, 2
- putrescine biosynthesis II: 1, 2
- L-arginine degradation IV (arginine decarboxylase/agmatine deiminase pathway): 1, 2
- L-arginine degradation V (arginine deiminase pathway): 1, 1
- parathion degradation: 1, 1
- L-asparagine biosynthesis II: 1, 2
- L-asparagine biosynthesis I: 1, 1
- L-aspartate degradation I: 1, 4
- L-aspartate biosynthesis: 1, 4
- L-asparagine degradation I: 1, 3
- beta-alanine biosynthesis III: 1, 1
- ATP biosynthesis: 1, 12
- glycine betaine biosynthesis II (Gram-positive bacteria): 1, 2
- glycine betaine biosynthesis I (Gram-negative bacteria): 1, 2
- glycine betaine biosynthesis III (plants): 1, 2
- choline degradation IV: 1, 2
- choline degradation I: 1, 2
- kojibiose degradation: 1, 1
- trehalose degradation III: 1, 1
- anteiso-branched-chain fatty acid biosynthesis: 1, 1
- L-isoleucine degradation II: 1, 1
- L-leucine degradation III: 1, 1
- L-leucine degradation IV (Stickland reaction): 1, 1
- odd iso-branched-chain fatty acid biosynthesis: 1, 1
- L-leucine degradation I: 1, 1
- even iso-branched-chain fatty acid biosynthesis: 1, 1
- L-valine degradation II: 1, 1
- 3-chlorocatechol degradation II (ortho): 1, 2
- 4-chlorocatechol degradation: 1, 2
- methanol oxidation to formaldehyde IV: 1, 2
- cellulose biosynthesis: 1, 2
- salinosporamide A biosynthesis: 1, 2
- bacilysin biosynthesis: 1, 2
- L-tyrosine biosynthesis II: 1, 2
- L-phenylalanine biosynthesis II: 1, 2
- L-tyrosine biosynthesis III: 1, 2
- cobalamin salvage (eukaryotic): 1, 2
- UTP and CTP dephosphorylation II: 1, 1
- pyrimidine nucleobases salvage II: 1, 1
- arsenite to oxygen electron transfer (via azurin): 1, 3
- arsenite oxidation I (respiratory): 1, 3
- D-arabinose degradation II: 1, 1
- alginate degradation: 1, 2
- anguibactin biosynthesis: 1, 3
- vibriobactin biosynthesis: 1, 3
- acinetobactin biosynthesis: 1, 3
- bacillibactin biosynthesis: 1, 3
- phosphatidate metabolism, as a signaling molecule: 1, 2
- 1,4-dichlorobenzene degradation: 1, 2
- NADH to dimethyl sulfoxide electron transfer: 1, 4
- L-alanine degradation II (to D-lactate): 1, 2
- PWY-8274: 1, 2
- PWY-8188: 1, 2
- vancomycin resistance I: 1, 2
- demethylmenaquinol-8 biosynthesis I: 1, 1
- pyrimidine deoxyribonucleotides dephosphorylation: 1, 1
- fatty acid beta-oxidation III (unsaturated, odd number): 1, 1
- colibactin biosynthesis: 1, 3
- shinorine biosynthesis: 1, 3
- formate to trimethylamine N-oxide electron transfer: 1, 5
- methanogenesis from H2 and CO2: 1, 1
- methyl-coenzyme M oxidation to CO2: 1, 1
- stellatic acid biosynthesis: 1, 1
- methyl phomopsenoate biosynthesis: 1, 1
- sucrose degradation I (sucrose phosphotransferase): 1, 2
- sucrose degradation VII (sucrose 3-dehydrogenase): 1, 2
- nicotine degradation I (pyridine pathway): 1, 1
- 4-aminobutanoate degradation I: 1, 1
- 4-aminobutanoate degradation II: 1, 1
- D-galactarate degradation II: 1, 1
- GDP-N-formyl-alpha-D-perosamine biosynthesis: 1, 1
- GDP-D-perosamine biosynthesis: 1, 1
- PWY-8225: 1, 1
- GDP-6-deoxy-D-talose biosynthesis: 1, 1
- GDP-D-rhamnose biosynthesis: 1, 1
- GDP-mycosamine biosynthesis: 1, 1
- GDP-L-colitose biosynthesis: 1, 1
- 2-O-alpha-mannosyl-D-glycerate degradation: 1, 3
- Salmonella enterica serotype O:6,7 O antigen biosynthesis: 1, 1
- Escherichia coli serotype O:183/Shigella boydii serotype O:10 O antigen biosynthesis: 1, 1
- Escherichia coli serotype O:77/Salmonella enterica serotype O:6,14 O antigen biosynthesis: 1, 1
- Escherichia coli serotype O:107 O antigen biosynthesis: 1, 1
- Escherichia coli serotype O:55/Salmonella enterica serotype O:50 O antigen biosynthesis: 1, 1
- Escherichia coli serotype O:111/Salmonella enterica serotype O:35 O antigen biosynthesis: 1, 1
- Escherichia coli serotype O:117 O antigen biosynthesis: 1, 1
- Escherichia coli serotype O:177 O antigen biosynthesis: 1, 1
- Escherichia coli serotype O:86 O antigen biosynthesis: 1, 1
- Escherichia coli serotype O:127 O antigen biosynthesis: 1, 1
- Salmonella enterica serotype O:18 O antigen biosynthesis: 1, 1
- Escherichia coli serotype O:15 O antigen biosynthesis: 1, 1
- Escherichia coli serotype O:169 O antigen biosynthesis: 1, 1
- Escherichia coli serotype O:149/Shigella boydii serotype O1 O antigen biosynthesis: 1, 1
- Escherichia coli serotype O:9a O antigen biosynthesis: 1, 1
- Escherichia coli serotype O:21/Salmonella enterica serotype O:38 O antigen biosynthesis: 1, 1
- Escherichia coli serotype O:51/Salmonella enterica serotype O:57 O antigen biosynthesis: 1, 1
- Escherichia coli serotype O:8 O antigen biosynthesis: 1, 1
- Escherichia coli serotype O:56 O antigen biosynthesis: 1, 1
- Escherichia coli serotype O:128 O antigen biosynthesis: 1, 1
- Escherichia coli serotype O:152 O antigen biosynthesis: 1, 1
- Escherichia coli serotype O:157/Salmonella enterica serotype O:30 O antigen biosynthesis: 1, 1
- Escherichia coli serotype O:50 O antigen biosynthesis: 1, 1
- Escherichia coli serotype O:49 O antigen biosynthesis: 1, 1
- Salmonella enterica serotype O:13 O antigen biosynthesis: 1, 1
- Escherichia coli serotype O:7 O antigen biosynthesis: 1, 1
- Shigella boydii serotype 6 O antigen biosynthesis: 1, 1
- Escherichia coli serotype O:71/Salmonella enterica serotype O:28ac O antigen biosynthesis: 1, 1
- Escherichia coli serotype O:52 O antigen biosynthesis: 1, 1
- Escherichia coli serotype O:2 O antigen biosynthesis: 1, 1
- Escherichia coli serotype O:104 O antigen biosynthesis: 1, 1
- Escherichia coli serotype O:9 O antigen biosynthesis: 1, 1
- Salmonella enterica serotype O:39 O antigen biosynthesis: 1, 1
- superpathway of glycolysis and the Entner-Doudoroff pathway: 1, 1
- D-glucarate degradation II: 1, 2
- D-gluconate degradation: 1, 3
- sorbitol biosynthesis II: 1, 3
- L-glutamate degradation X: 1, 1
- L-glutamate biosynthesis II: 1, 1
- L-glutamine degradation II: 1, 5
- L-asparagine biosynthesis III (tRNA-dependent): 1, 14
- L-glutamine degradation I: 1, 14
- glutaminyl-tRNAgln biosynthesis via transamidation: 1, 14
- L-glutamine biosynthesis I: 1, 1
- ammonia assimilation cycle I: 1, 1
- ammonia assimilation cycle II: 1, 1
- homoglutathione biosynthesis: 1, 1
- ergothioneine biosynthesis I (bacteria): 1, 1
- L-glutamate degradation IX (via 4-aminobutanoate): 1, 2
- L-glutamate biosynthesis III: 1, 6
- glycerol degradation V: 1, 2
- ethylene glycol degradation: 1, 1
- glycolate and glyoxylate degradation III: 1, 1
- glycine biosynthesis I: 1, 1
- glycine betaine degradation II (mammalian): 1, 1
- glutathionylspermidine biosynthesis: 1, 1
- preQ0 biosynthesis: 1, 2
- guanine and guanosine salvage III: 1, 1
- 6-hydroxymethyl-dihydropterin diphosphate biosynthesis V (Pyrococcus): 1, 1
- acyl carrier protein activation: 1, 2
- L-methionine salvage from L-homocysteine: 1, 2
- L-homocysteine biosynthesis: 1, 1
- hydrogen production III: 1, 5
- hydrogen production VIII: 1, 5
- 4-hydroxymandelate degradation: 1, 2
- mono-trans, poly-cis decaprenyl phosphate biosynthesis: 1, 1
- salicylate biosynthesis I: 1, 2
- CMP-8-amino-3,8-dideoxy-D-manno-octulosonate biosynthesis: 1, 1
- 2-deoxy-D-glucose 6-phosphate degradation: 1, 1
- lactose degradation II: 1, 3
- CMP-legionaminate biosynthesis I: 1, 1
- L-rhamnose degradation II: 1, 1
- L-lactaldehyde degradation (aerobic): 1, 1
- L-lactaldehyde degradation (anaerobic): 1, 1
- PWY0-1601: 1, 2
- desferrioxamine E biosynthesis: 1, 2
- bisucaberin biosynthesis: 1, 2
- desferrioxamine B biosynthesis: 1, 2
- aminopropylcadaverine biosynthesis: 1, 2
- lupanine biosynthesis: 1, 2
- mupirocin biosynthesis: 1, 1
- fatty acid biosynthesis (plant mitochondria): 1, 1
- D-xylose degradation IV: 1, 2
- L-arabinose degradation IV: 1, 2
- mandelate degradation I: 1, 2
- mannitol degradation I: 1, 1
- mannitol degradation II: 1, 1
- PWY3O-1743: 1, 1
- mannitol biosynthesis: 1, 1
- L-cysteine degradation III: 1, 1
- L-histidine degradation III: 1, 1
- conversion of succinate to propanoate: 1, 1
- propanoyl CoA degradation I: 1, 1
- S-methyl-5'-thioadenosine degradation IV: 1, 1
- S-methyl-5'-thioadenosine degradation I: 1, 1
- catechol degradation to beta-ketoadipate: 1, 1
- myo-inositol biosynthesis: 1, 1
- mitochondrial NADPH production (yeast): 1, 1
- PWY-8148: 1, 1
- aldoxime degradation: 1, 2
- nitrifier denitrification: 1, 1
- nitrate reduction VII (denitrification): 1, 1
- nitrite-dependent anaerobic methane oxidation: 1, 1
- ammonia oxidation II (anaerobic): 1, 1
- nitrogen fixation I (ferredoxin): 1, 1
- putrescine biosynthesis III: 1, 2
- superpathway of ornithine degradation: 1, 2
- methylgallate degradation: 1, 2
- syringate degradation: 1, 2
- protocatechuate degradation I (meta-cleavage pathway): 1, 2
- chloramphenicol biosynthesis: 1, 2
- phosphopantothenate biosynthesis II: 1, 2
- superpathway of coenzyme A biosynthesis III (mammals): 1, 2
- Methanobacterium thermoautotrophicum biosynthetic metabolism: 1, 1
- D-sorbitol biosynthesis I: 1, 1
- sucrose biosynthesis III: 1, 1
- sulfoacetaldehyde degradation I: 1, 2
- sulfolactate degradation II: 1, 2
- superpathway of phospholipid biosynthesis II (plants): 1, 1
- 3-phosphoinositide degradation: 1, 1
- CDP-6-deoxy-D-gulose biosynthesis: 1, 1
- starch degradation III: 1, 1
- phospholipases: 1, 1
- 3-dimethylallyl-4-hydroxybenzoate biosynthesis: 1, 1
- (S)-propane-1,2-diol degradation: 1, 2
- PRPP biosynthesis: 1, 1
- 4-amino-2-methyl-5-diphosphomethylpyrimidine biosynthesis: 1, 1
- hydroxymethylpyrimidine salvage: 1, 1
- pyruvate fermentation to acetate VII: 1, 1
- pyruvate fermentation to acetate I: 1, 1
- PWY-8189: 1, 1
- pyruvate fermentation to acetate III: 1, 1
- PWY-8275: 1, 1
- superpathway of glycolysis, pyruvate dehydrogenase, TCA, and glyoxylate bypass: 1, 2
- pentose phosphate pathway (oxidative branch) II: 1, 2
- L-glutamate degradation XI (reductive Stickland reaction): 1, 3
- succinate fermentation to butanoate: 1, 3
- acrylonitrile degradation I: 1, 3
- adenosylcobinamide-GDP biosynthesis from cobyrinate a,c-diamide: 1, 1
- NADH to fumarate electron transfer: 1, 4
- flavin biosynthesis IV (mammalian): 1, 1
- roseoflavin biosynthesis: 1, 1
- ribose phosphorylation: 1, 2
- autoinducer AI-2 biosynthesis I: 1, 1
- autoinducer AI-2 biosynthesis II (Vibrio): 1, 1
- putrescine degradation III: 1, 1
- L-phenylalanine degradation IV (mammalian, via side chain): 1, 5
- L-phenylalanine degradation III: 1, 5
- L-phenylalanine degradation II (anaerobic): 1, 5
- L-phenylalanine degradation VI (Stickland reaction): 1, 5
- D-myo-inositol (1,4,5)-trisphosphate degradation: 1, 1
- yersiniabactin biosynthesis: 1, 1
- thymine degradation: 1, 1
- 8-amino-7-oxononanoate biosynthesis I: 1, 2
- 8-amino-7-oxononanoate biosynthesis IV: 1, 2
- 8-amino-7-oxononanoate biosynthesis II: 1, 2
- (R)-cysteate degradation: 1, 4
- coenzyme M biosynthesis II: 1, 4
- sulfolactate degradation III: 1, 4
- acetan biosynthesis: 1, 1
- xanthan biosynthesis: 1, 1
- L-ascorbate degradation IV: 1, 1
- hydrogen production V: 1, 6
- superpathway of photosynthetic hydrogen production: 1, 1
- 1,4-dihydroxy-6-naphthoate biosynthesis II: 1, 1
- tRNA methylation (yeast): 1, 1
- starch degradation II: 1, 1
- thiamine diphosphate biosynthesis III (Staphylococcus): 1, 1
- selenate reduction: 1, 1
- heptadecane biosynthesis: 1, 1
- tunicamycin biosynthesis: 1, 3
- indole glucosinolate activation (herbivore attack): 1, 1
- indole-3-acetate biosynthesis V (bacteria and fungi): 1, 1
- ethylene biosynthesis II (microbes): 1, 1
- L-proline degradation I: 1, 1
- baicalein degradation (hydrogen peroxide detoxification): 1, 1
- L-serine degradation: 1, 3
- 2-chloroacrylate degradation I: 1, 1
- Rapoport-Luebering glycolytic shunt: 1, 2
- D-serine degradation: 1, 1
- glycerol-3-phosphate to hydrogen peroxide electron transport: 1, 4
- nitrate reduction I (denitrification): 1, 1
- D-arginine degradation: 1, 1
- starch degradation I: 1, 1
- ursodeoxycholate biosynthesis (bacteria): 1, 1
- protein N-glycosylation (Haloferax volcanii): 1, 1
- L-cysteine biosynthesis II (tRNA-dependent): 1, 2
- phylloquinol biosynthesis: 1, 1
- triclosan resistance: 1, 1
- echinomycin and triostin A biosynthesis: 1, 2
- matairesinol biosynthesis: 1, 1
- sesamin biosynthesis: 1, 1
- justicidin B biosynthesis: 1, 1
- cholesterol degradation to androstenedione II (cholesterol dehydrogenase): 1, 1
- cholesterol degradation to androstenedione III (anaerobic): 1, 1
- sulfur oxidation IV (intracellular sulfur): 1, 3
- superpathway of tetrathionate reduction (Salmonella typhimurium): 1, 3
- superpathway of thiosulfate metabolism (Desulfovibrio sulfodismutans): 1, 3
- dimethyl sulfide degradation II (oxidation): 1, 1
- lupulone and humulone biosynthesis: 1, 1
- colupulone and cohumulone biosynthesis: 1, 1
- adlupulone and adhumulone biosynthesis: 1, 1
- sulfide oxidation IV (metazoa): 1, 2
- petrobactin biosynthesis: 1, 2
- vitamin K-epoxide cycle: 1, 1
- cyanuric acid degradation II: 1, 1
- cyanuric acid degradation I: 1, 1
- cellulose degradation II (fungi): 1, 2
- chlorpyrifos degradation: 1, 1
- pectin degradation I: 1, 1
- cytochrome c biogenesis (system I type): 1, 1
- cytidylyl molybdenum cofactor sulfurylation: 1, 1
- cyanophycin metabolism: 1, 1
- xanthommatin biosynthesis: 1, 1
- 24-epi-campesterol, fucosterol, and clionasterol biosynthesis (diatoms): 1, 1
- phytosterol biosynthesis (plants): 1, 1
- trehalose biosynthesis V: 1, 1
- beta-alanine biosynthesis IV: 1, 1
- beta-alanine biosynthesis I: 1, 1
- gamma-glutamyl cycle: 1, 1
- sterculate biosynthesis: 1, 1
- L-histidine degradation V: 1, 1
- glycogen biosynthesis II (from UDP-D-Glucose): 1, 1
- 2-oxoisovalerate decarboxylation to isobutanoyl-CoA: 1, 2
- wax esters biosynthesis II: 1, 2
- alkane biosynthesis II: 1, 2
- long chain fatty acid ester synthesis (engineered): 1, 2
- long-chain fatty acid activation: 1, 2
- oleate beta-oxidation (isomerase-dependent, yeast): 1, 1
- aromatic biogenic amine degradation (bacteria): 1, 1
- 4-hydroxyphenylacetate degradation: 1, 1
- betanidin degradation: 1, 1
- methyl parathion degradation: 1, 1
- paraoxon degradation: 1, 1
- diethylphosphate degradation: 1, 1
- isopropylamine degradation: 1, 3
- itaconate degradation: 1, 1
- octaprenyl diphosphate biosynthesis: 1, 1
- di-trans,poly-cis-undecaprenyl phosphate biosynthesis: 1, 1
- menaquinol-7 biosynthesis: 1, 1
- menaquinol-6 biosynthesis: 1, 1
- dibenzothiophene desulfurization: 1, 1
- oleate biosynthesis IV (anaerobic): 1, 1
- sphingosine and sphingosine-1-phosphate metabolism: 1, 2
- ceramide and sphingolipid recycling and degradation (yeast): 1, 2
- stearate biosynthesis I (animals and fungi): 1, 2
- linoleate biosynthesis II (animals): 1, 2
- oleate biosynthesis I (plants): 1, 2
- (5Z)-dodecenoate biosynthesis I: 1, 1
- dimethylsulfoniopropanoate biosynthesis II (Spartina): 1, 1
- dimethylsulfoniopropanoate biosynthesis I (Wollastonia): 1, 1
- arsenate detoxification III: 1, 2
- arsenic detoxification (yeast): 1, 2
- arsenic detoxification (plants): 1, 2
- 3,5-dichlorocatechol degradation: 1, 2
- 3-chlorocatechol degradation I (ortho): 1, 2
- 4,5-dichlorocatechol degradation: 1, 2
- 3,4,6-trichlorocatechol degradation: 1, 2
- CMP-N-acetylneuraminate biosynthesis II (bacteria): 1, 1
- oxalate degradation II: 1, 1
- DIBOA-glucoside biosynthesis: 1, 2
- guanylyl molybdenum cofactor biosynthesis: 1, 2
- taurine degradation IV: 1, 1
- L-alanine biosynthesis III: 1, 2
- molybdopterin biosynthesis: 1, 2
- tRNA-uridine 2-thiolation (mammalian mitochondria): 1, 2
- tRNA-uridine 2-thiolation (yeast mitochondria): 1, 2
- tRNA-uridine 2-thiolation (cytoplasmic): 1, 2
- tRNA-uridine 2-thiolation (thermophilic bacteria): 1, 2
- methanol oxidation to carbon dioxide: 1, 6
- nitrate reduction VIII (dissimilatory): 1, 14
- hydrogen oxidation I (aerobic): 1, 1
- GDP-D-glycero-alpha-D-manno-heptose biosynthesis: 1, 1
- candicidin biosynthesis: 1, 2
- lipoate biosynthesis and incorporation II: 1, 1
- cyanate degradation: 1, 3
- muropeptide degradation: 1, 1
- hydrogen to trimethylamine N-oxide electron transfer: 1, 4
- pyruvate to cytochrome bd oxidase electron transfer: 1, 4
- NADH to cytochrome bd oxidase electron transfer II: 1, 4
- proline to cytochrome bo oxidase electron transfer: 1, 2
- D-lactate to cytochrome bo oxidase electron transfer: 1, 2
- NADH to cytochrome bo oxidase electron transfer II: 1, 2
- pyruvate to cytochrome bo oxidase electron transfer: 1, 2
- pseudouridine degradation: 1, 11
- cis-zeatin biosynthesis: 1, 1
- glucose degradation (oxidative): 1, 1
- alkylnitronates degradation: 1, 2
- chitobiose degradation: 1, 5
- nitrate reduction VIIIb (dissimilatory): 1, 14
- glutathione-glutaredoxin redox reactions: 1, 3
- lipoate biosynthesis and incorporation I: 1, 1
- actinorhodin biosynthesis: 1, 1
- succinate to plastoquinol oxidase: 1, 8
- ergosterol biosynthesis I: 1, 1
- leukotriene biosynthesis: 1, 1
- indole-3-acetate biosynthesis III (bacteria): 1, 3
- indole-3-acetate biosynthesis IV (bacteria): 1, 3
- L-methionine degradation I (to L-homocysteine): 1, 1
- 2'-deoxymugineic acid phytosiderophore biosynthesis: 1, 1
- ethylene biosynthesis I (plants): 1, 1
- S-adenosyl-L-methionine biosynthesis: 1, 1
- spermine biosynthesis: 1, 1
- sedoheptulose bisphosphate bypass: 1, 3
- N-3-oxalyl-L-2,3-diaminopropanoate biosynthesis: 1, 1
- D-cycloserine biosynthesis: 1, 1
- D-sorbitol degradation II: 1, 2
- L-sorbose degradation: 1, 2
- assimilatory sulfate reduction II: 1, 2
- sulfite oxidation III: 1, 2
- ethylene biosynthesis III (microbes): 1, 3
- thiamine salvage I: 1, 1
- thiamine diphosphate biosynthesis IV (eukaryotes): 1, 1
- acyl-CoA hydrolysis: 1, 2
- thioredoxin pathway: 1, 1
- thiosulfate disproportionation IV (rhodanese): 1, 2
- L-threonine degradation V: 1, 4
- aminopropanol phosphate biosynthesis II: 1, 1
- L-threonine degradation III (to methylglyoxal): 1, 1
- glycine biosynthesis IV: 1, 1
- trehalose biosynthesis III: 1, 1
- L-tryptophan degradation XIII (Stickland reaction): 1, 5
- indole-3-acetate biosynthesis VI (bacteria): 1, 5
- L-tryptophan degradation IV (via indole-3-lactate): 1, 5
- L-tryptophan degradation VIII (to tryptophol): 1, 5
- L-tyrosine degradation V (Stickland reaction): 1, 5
- L-tyrosine degradation III: 1, 5
- rosmarinic acid biosynthesis I: 1, 5
- (S)-reticuline biosynthesis I: 1, 5
- L-tyrosine degradation I: 1, 5
- 4-hydroxyphenylpyruvate biosynthesis: 1, 5
- L-tyrosine degradation IV (to 4-methylphenol): 1, 5
- L-tyrosine degradation II: 1, 5
- atromentin biosynthesis: 1, 5
- 4-hydroxybenzoate biosynthesis I (eukaryotes): 1, 5
- colanic acid building blocks biosynthesis: 1, 1
- superpathway of UDP-glucose-derived O-antigen building blocks biosynthesis: 1, 1
- UDP-alpha-D-galactose biosynthesis: 1, 1
- mycolyl-arabinogalactan-peptidoglycan complex biosynthesis: 1, 1
- UDP-alpha-D-glucuronate biosynthesis (from UDP-glucose): 1, 1
- teichuronic acid biosynthesis (B. subtilis 168): 1, 1
- pyrimidine nucleobases salvage I: 1, 1
- allantoin degradation to glyoxylate II: 1, 1
- heme b biosynthesis IV (Gram-positive bacteria): 1, 1
- xylitol degradation: 1, 2
- D-arabitol degradation: 1, 2